mevalonate pathway I in Enterococcus faecalis
Subsystem of KB1 (AGStecher/OMM12-Resource), a genome-scale metabolic model of Enterococcus faecalis. It holds 9 reactions and 6 genes.

1. Acetyl-CoA:acetyl-CoA C-acetyltransferase, EC 2.3.1.16, 2.3.1.9
   2 Acetyl-CoA <-> CoA + Acetoacetyl-CoA  (cytosol)
   Genes: QQR12065_1

2. acetyl-CoA:acetoacetyl-CoA C-acetyltransferase (thioester-hydrolysing, carboxymethyl-forming), EC 2.3.3.10, 4.1.3.5
   H2O + Acetyl-CoA + Acetoacetyl-CoA -> H+ + CoA + HMG-CoA  (cytosol)
   Genes: QQR12064_1

3. (R)-Mevalonate:NADP+ oxidoreductase (CoA acylating), EC 1.1.1.34
   2 H+ + 2 NADPH + HMG-CoA -> 2 NADP + CoA + Mevalonic acid  (cytosol)
   Genes: QQR12065_1

4. ATP:(R)-mevalonate 5-phosphotransferase, EC 2.7.1.36
   ATP + Mevalonic acid -> H+ + ADP + 5-phosphomevalonate  (cytosol)
   Genes: QQR11617_1

5. ATP:(R)-5-phosphomevalonate phosphotransferase, EC 2.7.4.2
   H+ + ATP + 5-phosphomevalonate <-> ADP + 5-diphosphomevalonate  (cytosol)
   Genes: QQR11615_1

6. ATP:(R)-5-diphosphomevalonate carboxy-lyase (adding ATP; isopentenyl-diphosphate-forming), EC 4.1.1.33
   ATP + 5-diphosphomevalonate -> Phosphate + CO2 + ADP + Isopentenyldiphosphate  (cytosol)
   Genes: QQR11616_1

7. Isopentenyl-diphosphate delta3-delta2-isomerase, EC 5.3.3.2
   Isopentenyldiphosphate <-> DMAPP  (cytosol)
   Genes: QQR11614_1

8. butanoyl-CoA:acetyl-CoA C-butanoyltransferase, EC 2.3.1.9, 2.3.1.16
   Acetyl-CoA + Butyryl-CoA <-> CoA + 3-Oxohexanoyl-CoA  (cytosol)
   Genes: QQR12065_1

9. Isopentenyl phosphate isomerase, EC 5.3.3.2
   Isopentenyl phosphate <-> DMAP  (cytosol)
   Genes: QQR11614_1

Genes: QQR12065_1, QQR11616_1, QQR11614_1, QQR12064_1, QQR11617_1, QQR11615_1